One subsystem of Path2Models BMID000000140586, a genome-scale metabolic model of Haemophilus ducreyi (strain 35000HP / ATCC 700724): 18 reactions and 16 genes.
The model assigns no subsystems; reactions are grouped by the KEGG pathway of their KEGG reaction, so a group may be only a fragment of its pathway. Arrows are two-way because the pipeline did not curate directions.

- H(+) + AMP + Holo-[carboxylase] <-> biotinyl-5'-AMP + Apo-[carboxylase] in the intracellular. Biotinyl-5'-AMP:apo-[carboxylase] ligase (AMP-forming) (EC 6.3.4.10, 6.3.4.11, 6.3.4.15, 6.3.4.9), encoded by HD0082. KEGG R05145.
- H(+) + ATP + biotin <-> diphosphate(3-) + biotinyl-5'-AMP in the intracellular. biotin:CoA ligase (AMP-forming) (EC 6.2.1.11, 6.3.4.10, 6.3.4.11, 6.3.4.15, 6.3.4.9), encoded by HD0082. KEGG R01074.
- diphosphate(3-) + AMP + pimeloyl-CoA(5-) <-> CoA + pimelate(2-) + ATP in the intracellular. 6-Carboxyhyxanoate:CoA ligase (AMP-forming) (EC 6.2.1.14), no gene assigned. KEGG R03209.
- 3 H(+) + dethiobiotin(1-) + ADP + phosphate <-> 7,8-diaminononanoate cation + CO(2) + ATP in the intracellular. 7,8-Diaminononanoate:carbon-dioxide cyclo-ligase (EC 6.3.3.3), encoded by HD1480 or HD1680 or MetaCyc_GH5F_1339_MONOMER or MetaCyc_GH5F_1515_MONOMER. KEGG R03182.
- H(+) + L-alanine zwitterion + pimeloyl-CoA(5-) <-> 8-amino-7-oxononanoic acid zwitterion + CoA + CO(2) in the intracellular. 6-Carboxyhexanoyl-CoA:L-alanine C-carboxyhexanoyltransferase (decarboxylating) (EC 2.3.1.47), encoded by HD1684 or MetaCyc_GH5F_1518_MONOMER. KEGG R03210.
- 8-amino-7-oxononanoic acid zwitterion + S-adenosyl-L-methionine <-> 7,8-diaminononanoate cation + S-adenosyl-4-methylthio-2-oxobutanoate in the intracellular. S-Adenosyl-L-methionine:8-amino-7-oxononanoate aminotransferase (EC 2.6.1.62), encoded by HD1685 or MetaCyc_GH5F_1519_MONOMER. KEGG R03231.
- 8-amino-7-oxononanoic acid zwitterion + CO(2) + holo-[acyl-carrier protein] <-> Pimelyl-[acyl-carrier protein] + L-alanine zwitterion in the intracellular. RXN-11484.c (EC 2.3.1.47), encoded by HD1684. KEGG R10124.
- Pimelyl-[acyl-carrier protein] + methanol <-> Pimelyl-[acyl-carrier protein] methyl ester + H2O in the intracellular. pimelyl-[acyl-carrier protein] methyl ester hydrolase (EC 3.1.1.85), encoded by HD1682. KEGG R09725.
- H(+) + NADPH + Enoylpimeloyl-[acp] methyl ester <-> Pimelyl-[acyl-carrier protein] methyl ester + NADP(+) in the intracellular. pimelyl-[acyl-carrier protein]-methyl-ester:NADP+ oxidoreductase (EC 1.3.1.10), encoded by HD1266. KEGG R10122.
- H(+) + NADPH + 3-Ketoglutaryl-[acp] methyl ester <-> NADP(+) + 3-Hydroxyglutaryl-[acp] methyl ester in the intracellular. 3-hydroxyglutaryl-[acp]-methyl-ester:NADP+ oxidoreductase (EC 1.1.1.100), encoded by HD0708. KEGG R10116.
- H2O + Enoylglutaryl-[acp] methyl ester <-> 3-Hydroxyglutaryl-[acp] methyl ester in the intracellular. 3-hydroxyglutaryl-[acp]-methyl-ester hydro-lyase (EC 4.2.1.59), encoded by HD1188. KEGG R10117.
- H(+) + NADPH + Enoylglutaryl-[acp] methyl ester <-> NADP(+) + Glutaryl-[acp] methyl ester in the intracellular. glutaryl-[acp]-methyl-ester:NADP+ oxidoreductase (EC 1.3.1.10), encoded by HD1266. KEGG R10118.
- CO(2) + holo-[acyl-carrier protein] + 3-Ketopimeloyl-[acp] methyl ester <-> carboxyacetyl-[acyl-carrier protein] + Glutaryl-[acp] methyl ester in the intracellular. glutaryl-[acp]-methyl-ester:malonyl-[acyl-carrier protein] C-acyltransferase (decarboxylating) (EC 2.3.1.179, 2.3.1.41), encoded by HD0612. KEGG R10119.
- H(+) + S-adenosyl-L-homocysteine + Malonyl-[acp] methyl ester <-> S-adenosyl-L-methionine + carboxyacetyl-[acyl-carrier protein] in the intracellular. S-adenosyl-L-methionine:malonyl-CoA O-methyltransferase (EC 2.1.1.197), encoded by HD1681. KEGG R09543.
- 2 H(+) + dethiobiotin(1-) + 2 S-adenosyl-L-methionine + 2 e(-) + a sulfur acceptor <-> biotin + 2 5'-deoxyadenosine + 2 L-methionine zwitterion in the intracellular. dethiobiotin:sulfur sulfurtransferase (EC 2.8.1.6), encoded by HD1007. KEGG R01078.
- CO(2) + holo-[acyl-carrier protein] + 3-Ketoglutaryl-[acp] methyl ester <-> carboxyacetyl-[acyl-carrier protein] + Malonyl-[acp] methyl ester in the intracellular. malonyl-[acyl-carrier protein]-methyl-ester:malonyl-[acyl-carrier protein] C-acyltransferase (EC 2.3.1.179, 2.3.1.41), encoded by HD0612. KEGG R10115.
- H(+) + NADPH + 3-Ketopimeloyl-[acp] methyl ester <-> NADP(+) + 3-Hydroxypimeloyl-[acp] methyl ester in the intracellular. 3-hydroxypimeloyl-[acp]-methyl-ester:NADP+ oxidoreductase (EC 1.1.1.100), encoded by HD0708. KEGG R10120.
- H2O + Enoylpimeloyl-[acp] methyl ester <-> 3-Hydroxypimeloyl-[acp] methyl ester in the intracellular. 3-hydroxypimeloyl-[acp]-methyl-ester hydro-lyase (EC 4.2.1.59), encoded by HD1188. KEGG R10121.

Genes: HD0082, HD1007, HD1480, HD1680, MetaCyc_GH5F_1339_MONOMER, MetaCyc_GH5F_1515_MONOMER, HD1685, MetaCyc_GH5F_1519_MONOMER, HD1684, MetaCyc_GH5F_1518_MONOMER, HD1681, HD0708, HD1188, HD1266, HD0612, HD1682

Subsystem: Biotin metabolism